A KEGG organism pathway
Organism: Anopheles maculipalpis (Eukaryotes > Animals > Insects > Diptera)
The steps and any description are KEGG's general ones. This genome's genes are matched to them by orthology.
Only part of this genome's gene assignments is listed here. (part 4 of 9)

Reaction sequence 61:
5. 2-Oxoadipate + Enzyme N6-(lipoyl)lysine => [Dihydrolipoyllysine-residue succinyltransferase] S-glutaryldihydrolipoyllysine. 2-Oxoadipate + Enzyme N6-(lipoyl)lysine <=> [Dihydrolipoyllysine-residue succinyltransferase] S-glutaryldihydrolipoyllysine + CO2 (R01940, EC 1.2.4.-). Catalysed by 2-oxoadipate dehydrogenase E1 component: 126567971. Alternatively: 2-Oxoadipate + Thiamin diphosphate <=> 4-Carboxy-1-hydroxybutyryl-ThPP + CO2 (R13166, EC 1.2.4.-). Catalysed by 2-oxoadipate dehydrogenase E1 component: 126567971. Then: 4-Carboxy-1-hydroxybutyryl-ThPP + Enzyme N6-(lipoyl)lysine <=> [Dihydrolipoyllysine-residue succinyltransferase] S-glutaryldihydrolipoyllysine + Thiamin diphosphate (R13167, EC 1.2.4.-). Catalysed by 2-oxoadipate dehydrogenase E1 component: 126567971.
6. [Dihydrolipoyllysine-residue succinyltransferase] S-glutaryldihydrolipoyllysine => Glutaryl-CoA. Glutaryl-CoA + Enzyme N6-(dihydrolipoyl)lysine <=> CoA + [Dihydrolipoyllysine-residue succinyltransferase] S-glutaryldihydrolipoyllysine (R02571, EC 2.3.1.61). Catalysed by 2-oxoglutarate dehydrogenase E2 component (dihydrolipoamide succinyltransferase): 126557861.
  Alternative to steps 5-6: 2-Oxoadipate <=> Glutaryl-CoA. 2-Oxoadipate + CoA + NAD+ <=> Glutaryl-CoA + CO2 + NADH + H+ (R01933, EC 1.2.1.-). Catalysed by dihydrolipoyl dehydrogenase: 126568145; 2-oxoglutarate dehydrogenase E2 component (dihydrolipoamide succinyltransferase): 126557861; 2-oxoadipate dehydrogenase E1 component: 126567971.
7. New starting compound: Enzyme N6-(dihydrolipoyl)lysine <=> Enzyme N6-(lipoyl)lysine. Reaction R07618 (126568145), as in step 6 of reaction sequence 5.
8. From the product of step 6: Glutaryl-CoA <=> Crotonoyl-CoA. Glutaryl-CoA + Electron-transferring flavoprotein <=> Crotonoyl-CoA + Reduced electron-transferring flavoprotein + CO2 (R02488, EC 1.3.8.6). Catalysed by glutaryl-CoA dehydrogenase: 126564729.
9. Crotonoyl-CoA <=> (S)-3-Hydroxybutanoyl-CoA. Reaction R03026 (Echs1, Mtpalpha), as in step 26 of reaction sequence 2.
10. (S)-3-Hydroxybutanoyl-CoA <=> Acetoacetyl-CoA. Reaction R01975 (126568388, 126568398), as in step 27 of reaction sequence 2.

Reaction sequence 62 (genes listed for only part of it):
1. D-Ribulose 1,5-bisphosphate <=> 2-Phosphoglycolate + 3-Phospho-D-glycerate. Reaction R03140.
2. 2-Phosphoglycolate <=> Glycolate. 2-Phosphoglycolate + H2O <=> Glycolate + Orthophosphate (R01334, EC 3.1.3.18). Catalysed by phosphoglycolate phosphatase: 126556214.
3. Glycolate + Oxygen <=> Glyoxylate + Hydrogen peroxide (R00475, EC 1.1.3.15). Catalysed by (S)-2-hydroxy-acid oxidase: Hao (126556176), 126567360.
4. Hydrogen peroxide => Oxygen. 2 Hydrogen peroxide <=> Oxygen + 2 H2O (R00009, EC 1.11.1.6). Catalysed by catalase: 126562091.
5. From the product of step 3: Glyoxylate + L-Glutamate <=> 2-Oxoglutarate + Glycine. Glycine + 2-Oxoglutarate <=> Glyoxylate + L-Glutamate (R00372, EC 2.6.1.44). Catalysed by alanine-glyoxylate transaminase / (R)-3-amino-2-methylpropionate-pyruvate transaminase: 126568174; alanine-glyoxylate transaminase / serine-glyoxylate transaminase / serine-pyruvate transaminase: 126558231, Agxt (126558233).
  Alternative to step 5: Glyoxylate <=> Glycine. L-Alanine + Glyoxylate <=> Pyruvate + Glycine (R00369, EC 2.6.1.44). Catalysed by alanine-glyoxylate transaminase / (R)-3-amino-2-methylpropionate-pyruvate transaminase: 126568174; alanine-glyoxylate transaminase / serine-glyoxylate transaminase / serine-pyruvate transaminase: 126558231, Agxt.
6. Glycine <=> L-Serine. Reaction R00945 (Shmt), as in step 1 of reaction sequence 24.
7. L-Serine + Glyoxylate <=> Hydroxypyruvate + Glycine (R00588, EC 2.6.1.45). Catalysed by alanine-glyoxylate transaminase / serine-glyoxylate transaminase / serine-pyruvate transaminase: 126558231, Agxt.
8. Hydroxypyruvate <=> D-Glycerate. D-Glycerate + NAD+ <=> Hydroxypyruvate + NADH + H+ (R01388, EC 1.1.1.81). Catalysed by glyoxylate/hydroxypyruvate reductase: 126558344, 126560389, 126564954, 126565148. Alternatively: D-Glycerate + NADP+ <=> Hydroxypyruvate + NADPH + H+ (R01392, EC 1.1.1.79, 1.1.1.81). Catalysed by glyoxylate/hydroxypyruvate reductase: 126558344, 126560389, 126564954, 126565148.
9. D-Glycerate <=> 3-Phospho-D-glycerate. Reaction R01514.
10. From the product of step 7: Glycine <=> Ammonia. Reaction R01221 (126556924, 126568145, 126558155, ppl), as in step 4 of reaction sequence 34.

Reaction sequence 63 (genes listed for only part of it):
1. GTP <=> Formamidopyrimidine nucleoside triphosphate. Reaction R00428 (Pu), as in step 1 of reaction sequence 19.
2. Formamidopyrimidine nucleoside triphosphate <=> 2,5-Diaminopyrimidine nucleoside triphosphate. Reaction R05046 (Pu), as in step 2 of reaction sequence 19.
3. 2,5-Diaminopyrimidine nucleoside triphosphate <=> 2,5-Diamino-6-(5'-triphosphoryl-3',4'-trihydroxy-2'-oxopentyl)-amino-4-oxopyrimidine. Reaction R05048 (Pu), as in step 3 of reaction sequence 19.
4. 2,5-Diamino-6-(5'-triphosphoryl-3',4'-trihydroxy-2'-oxopentyl)-amino-4-oxopyrimidine <=> 7,8-Dihydroneopterin 3'-triphosphate. Reaction R04639 (Pu), as in step 4 of reaction sequence 19.
5. 7,8-Dihydroneopterin 3'-triphosphate <=> Dihydroneopterin phosphate. Reaction R04638.
6. Dihydroneopterin phosphate <=> 7,8-Dihydroneopterin. Reaction R04621.
  Alternative to steps 5-6: 7,8-Dihydroneopterin 3'-triphosphate <=> 7,8-Dihydroneopterin. 7,8-Dihydroneopterin 3'-triphosphate + 3 H2O <=> 7,8-Dihydroneopterin + 3 Orthophosphate (R04620, EC 3.1.3.1). Catalysed by alkaline phosphatase: 126556032, 126556059, 126556068, 126556070, 126557631, 126559799, 126561930, 126562025, 126567455, 126568714.
7. 7,8-Dihydroneopterin <=> 6-(Hydroxymethyl)-7,8-dihydropterin. Reaction R03504.
8. 6-(Hydroxymethyl)-7,8-dihydropterin <=> 6-Hydroxymethyl-7,8-dihydropterin diphosphate. Reaction R03503.
9. From the product of step 7: 6-(Hydroxymethyl)-7,8-dihydropterin <=> Dihydropteroate. Reaction R03066.
10. From the product of step 8: 6-Hydroxymethyl-7,8-dihydropterin diphosphate <=> Dihydropteroate. Reaction R03067.
11. Dihydropteroate <=> Dihydrofolate. ATP + Dihydropteroate + L-Glutamate <=> ADP + Orthophosphate + Dihydrofolate (R02237, EC 6.3.2.17). Catalysed by folylpolyglutamate synthase: 126562050.
12. Dihydrofolate <=> Tetrahydrofolate. Tetrahydrofolate + NAD+ <=> Dihydrofolate + NADH + H+ (R00936, EC 1.5.1.3). Catalysed by dihydrofolate reductase: Dhfr (126561225). Alternatively: Tetrahydrofolate + NADP+ <=> Dihydrofolate + NADPH + H+ (R00939, EC 1.5.1.3). Catalysed by dihydrofolate reductase: Dhfr.

Reaction sequence 64 (genes listed for only part of it):
1. L-Methionine <=> S-Adenosyl-L-methionine. Reaction R00177 (Sam-S), as in step 1 of reaction sequence 44.
2. S-Adenosyl-L-methionine <=> S-Adenosylmethioninamine. S-Adenosyl-L-methionine + H+ <=> S-Adenosylmethioninamine + CO2 (R00178, EC 4.1.1.50). Catalysed by S-adenosylmethionine decarboxylase: SamDC (126564820).
3. S-Adenosylmethioninamine <=> 5'-Methylthioadenosine. S-Adenosylmethioninamine + Putrescine <=> 5'-Methylthioadenosine + Spermidine (R01920, EC 2.5.1.16). Catalysed by spermidine synthase: SpdS (126568406).
4. 5'-Methylthioadenosine <=> 5-Methylthio-D-ribose. Reaction R01401.
5. 5-Methylthio-D-ribose <=> S-Methyl-5-thio-D-ribose 1-phosphate. Reaction R04143.
  Alternative to steps 4-5: 5'-Methylthioadenosine <=> S-Methyl-5-thio-D-ribose 1-phosphate. 5'-Methylthioadenosine + Orthophosphate <=> Adenine + S-Methyl-5-thio-D-ribose 1-phosphate (R01402, EC 2.4.2.28). Catalysed by 5'-methylthioadenosine phosphorylase: 126562779.
6. S-Methyl-5-thio-D-ribose 1-phosphate <=> S-Methyl-5-thio-D-ribulose 1-phosphate (R04420, EC 5.3.1.23). Catalysed by methylthioribose-1-phosphate isomerase: 126558448.
7. S-Methyl-5-thio-D-ribulose 1-phosphate <=> 2,3-Diketo-5-methylthiopentyl-1-phosphate. S-Methyl-5-thio-D-ribulose 1-phosphate <=> 2,3-Diketo-5-methylthiopentyl-1-phosphate + H2O (R07392, EC 4.2.1.109). Catalysed by methylthioribulose-1-phosphate dehydratase: 126560049.
8. 2,3-Diketo-5-methylthiopentyl-1-phosphate <=> 2-Hydroxy-3-keto-5-methylthiopentenyl-1-phosphate. Reaction R07393.
9. 2-Hydroxy-3-keto-5-methylthiopentenyl-1-phosphate <=> 1,2-Dihydroxy-5-(methylthio)pent-1-en-3-one. Reaction R07394.
10. 1,2-Dihydroxy-5-(methylthio)pent-1-en-3-one <=> 4-Methylthio-2-oxobutanoic acid. 1,2-Dihydroxy-5-(methylthio)pent-1-en-3-one + Oxygen <=> 4-Methylthio-2-oxobutanoic acid + Formate (R07364, EC 1.13.11.54). Catalysed by 1,2-dihydroxy-3-keto-5-methylthiopentene dioxygenase: Adi1 (126563470).
11. 4-Methylthio-2-oxobutanoic acid <=> L-Methionine. 4-Methylthio-2-oxobutanoic acid + L-Glutamate <=> L-Methionine + 2-Oxoglutarate (R07396, EC 2.6.1.5). Catalysed by tyrosine aminotransferase: Tat.

Reaction sequence 65 (genes listed for only part of it):
1. 1-Phosphatidyl-D-myo-inositol <=> (GlcNAc)1 (Ino-P)1. UDP-N-acetyl-D-glucosamine + 1-Phosphatidyl-D-myo-inositol <=> UDP + G00143 (R05916, EC 2.4.1.198). Catalysed by phosphatidylinositol N-acetylglucosaminyltransferase subunit A: PIG-A (126567665); phosphatidylinositol N-acetylglucosaminyltransferase subunit H: PIG-H (126567132); phosphatidylinositol N-acetylglucosaminyltransferase subunit C: PIG-C (126562776); phosphatidylinositol N-acetylglucosaminyltransferase subunit Q: PIG-Q (126557767); phosphatidylinositol N-acetylglucosaminyltransferase subunit P: PIG-P (126556335); dolichol phosphate-mannose biosynthesis regulatory protein: Dpm2 (126563414).
2. (GlcNAc)1 (Ino-P)1 <=> (GlcN)1 (Ino-P)1. G00143 + H2O <=> G00144 + Acetate (R05917, EC 3.5.1.89). Catalysed by N-acetylglucosaminylphosphatidylinositol deacetylase: PIG-L (126558495).
3. (GlcN)1 (Ino-P)1 <=> (GlcN)1 (Ino(acyl)-P)1. Reaction R05918.
4. (GlcN)1 (Ino(acyl)-P)1 <=> (GlcN)1 (Ino(acyl)-P)1 (Man)1. Dolichyl phosphate D-mannose + G00145 <=> Dolichyl phosphate + G00146 (R05919, EC 2.4.1.-). Catalysed by GPI mannosyltransferase 1 subunit M: PIG-M (126556116); GPI mannosyltransferase 1 subunit X: PIG-X (126565288).
5. (GlcN)1 (Ino(acyl)-P)1 (Man)1 <=> (GlcN)1 (Ino(acyl)-P)1 (Man)2. G00146 + Dolichyl phosphate D-mannose <=> G13128 + Dolichyl phosphate (R12350, EC 2.4.1.-). Catalysed by GPI mannosyltransferase 2: PIG-V (126557574).
6. (GlcN)1 (Ino(acyl)-P)1 (Man)2 <=> (GlcN)1 (Ino(acyl)-P)1 (Man)2 (EtN)1 (P)1. G13128 + Phosphatidylethanolamine <=> G00148 + 1,2-Diacyl-sn-glycerol (R12351, EC 2.7.-.-). Catalysed by GPI ethanolamine phosphate transferase 1: PIG-N (126559744).
7. (GlcN)1 (Ino(acyl)-P)1 (Man)2 (EtN)1 (P)1 <=> (GlcN)1 (Ino(acyl)-P)1 (Man)3 (EtN)1 (P)1. Dolichyl phosphate D-mannose + G00148 <=> Dolichyl phosphate + G00149 (R05922, EC 2.4.1.-). Catalysed by GPI mannosyltransferase 3: PIG-B (126557712).
8. (GlcN)1 (Ino(acyl)-P)1 (Man)3 (EtN)1 (P)1 <=> (GlcN)1 (Ino(acyl)-P)1 (Man)3 (EtN)2 (P)2. Phosphatidylethanolamine + G00149 <=> 1,2-Diacyl-sn-glycerol + G13044 (R08107, EC 2.7.-.-). Catalysed by GPI ethanolamine phosphate transferase 2/3 subunit F: PIG-F (126562879); GPI ethanolamine phosphate transferase 3 subunit O: PIG-O (126561464).
9. (GlcN)1 (Ino(acyl)-P)1 (Man)3 (EtN)2 (P)2 <=> (GlcN)1 (Ino(acyl)-P)1 (Man)3 (EtN)3 (P)3. Phosphatidylethanolamine + G13044 <=> 1,2-Diacyl-sn-glycerol + G13152 (R12702, EC 2.7.-.-). Catalysed by GPI ethanolamine phosphate transferase 2/3 subunit F: PIG-F; ethanolamine phosphate transferase 2 subunit G: PIG-G (126563560).

Reaction sequence 66 (genes listed for only part of it):
1. Oxaloacetate <=> Phosphoenolpyruvate. GTP + Oxaloacetate <=> GDP + Phosphoenolpyruvate + CO2 (R00431, EC 4.1.1.32). Catalysed by phosphoenolpyruvate carboxykinase (GTP): Pepck1 (126557364). Alternatively: ITP + Oxaloacetate <=> IDP + Phosphoenolpyruvate + CO2 (R00726, EC 4.1.1.32). Catalysed by phosphoenolpyruvate carboxykinase (GTP): Pepck1.
2. Phosphoenolpyruvate <=> 2-Phospho-D-glycerate. Reaction R00658 (Eno), as in step 9 of reaction sequence 7.
3. 2-Phospho-D-glycerate <=> 3-Phospho-D-glycerate. Reaction R01518 (126558844, 126558846), as in step 8 of reaction sequence 7.
4. 3-Phospho-D-glycerate <=> 3-Phospho-D-glyceroyl phosphate. Reaction R01512 (Pgk), as in step 7 of reaction sequence 7.
5. 3-Phospho-D-glyceroyl phosphate <=> D-Glyceraldehyde 3-phosphate. Reaction R01061 (126565016), as in step 6 of reaction sequence 7.
6. D-Glyceraldehyde 3-phosphate <=> Glycerone phosphate. Reaction R01015 (Tpi), as in step 5 of reaction sequence 7.
7. Glycerone phosphate + D-Glyceraldehyde 3-phosphate <=> D-Fructose 1,6-bisphosphate. Reaction R01068 (Ald1), as in step 4 of reaction sequence 7.
8. D-Fructose 1,6-bisphosphate <=> D-Fructose 6-phosphate. Reaction R00762.

Reaction sequence 67 (genes listed for only part of it):
1. 4-Hydroxybenzoate + all-trans-Polyprenyl diphosphate <=> 4-Hydroxy-3-polyprenylbenzoate. all-trans-Polyprenyl diphosphate + 4-Hydroxybenzoate <=> 4-Hydroxy-3-polyprenylbenzoate + Diphosphate (R05000, EC 2.5.1.39). Catalysed by 4-hydroxybenzoate polyprenyltransferase: Coq2 (126558064).
2. 4-Hydroxy-3-polyprenylbenzoate <=> 3,4-Dihydroxy-5-polyprenylbenzoate. 4-Hydroxy-3-polyprenylbenzoate + 2 Reduced [2Fe-2S] ferredoxin + Oxygen + 2 H+ <=> 3,4-Dihydroxy-5-polyprenylbenzoate + 2 Oxidized [2Fe-2S] ferredoxin + H2O (R08770, EC 1.14.15.45). Catalysed by 4-hydroxy-3-polyprenylbenzoate 5-hydroxylase / 2-methoxy-6-polyprenylphenol 4-hydroxylase: Coq6 (126557602).
3. 3,4-Dihydroxy-5-polyprenylbenzoate <=> 3-Methoxy-4-hydroxy-5-polyprenylbenzoate. 3,4-Dihydroxy-5-polyprenylbenzoate + S-Adenosyl-L-methionine <=> 3-Methoxy-4-hydroxy-5-polyprenylbenzoate + S-Adenosyl-L-homocysteine (R08771, EC 2.1.1.114). Catalysed by polyprenyldihydroxybenzoate methyltransferase / 3-demethylubiquinol 3-O-methyltransferase: 126556244, 126556254.
4. 3-Methoxy-4-hydroxy-5-polyprenylbenzoate <=> 2-Polyprenyl-6-methoxyphenol. Reaction R08772.
5. 2-Polyprenyl-6-methoxyphenol <=> 2-Methoxy-6-all-trans-polyprenyl-1,4-benzoquinol. 2-Polyprenyl-6-methoxyphenol + 2 Reduced [2Fe-2S] ferredoxin + Oxygen + 2 H+ <=> 2-Methoxy-6-all-trans-polyprenyl-1,4-benzoquinol + 2 Oxidized [2Fe-2S] ferredoxin + H2O (R13426, EC 1.14.15.46). Catalysed by 4-hydroxy-3-polyprenylbenzoate 5-hydroxylase / 2-methoxy-6-polyprenylphenol 4-hydroxylase: Coq6.
6. 2-Methoxy-6-all-trans-polyprenyl-1,4-benzoquinol <=> 5-Methoxy-2-methyl-3-(all-trans-polyprenyl)benzene-1,4-diol. S-Adenosyl-L-methionine + 2-Methoxy-6-all-trans-polyprenyl-1,4-benzoquinol <=> S-Adenosyl-L-homocysteine + 5-Methoxy-2-methyl-3-(all-trans-polyprenyl)benzene-1,4-diol (R09737, EC 2.1.1.201). Catalysed by 2-methoxy-6-polyprenyl-1,4-benzoquinol methylase: Coq5 (126556246).
7. 5-Methoxy-2-methyl-3-(all-trans-polyprenyl)benzene-1,4-diol => 2-Polyprenyl-3-methyl-6-methoxy-1,4-benzoquinone. Reaction R13456.
8. 2-Polyprenyl-3-methyl-6-methoxy-1,4-benzoquinone <=> 2-Polyprenyl-3-methyl-5-hydroxy-6-methoxy-1,4-benzoquinone. 2-Polyprenyl-3-methyl-6-methoxy-1,4-benzoquinone + NADH + Oxygen <=> 2-Polyprenyl-3-methyl-5-hydroxy-6-methoxy-1,4-benzoquinone + NAD+ + H2O (R13408, EC 1.14.13.253). Catalysed by 3-demethoxyubiquinone 3-hydroxylase (NADH): Coq7 (126560789), 126563096.
9. 2-Polyprenyl-3-methyl-5-hydroxy-6-methoxy-1,4-benzoquinone <=> Ubiquinone. 2-Polyprenyl-3-methyl-5-hydroxy-6-methoxy-1,4-benzoquinone + S-Adenosyl-L-methionine <=> Ubiquinone + S-Adenosyl-L-homocysteine (R08781, EC 2.1.1.64). Catalysed by polyprenyldihydroxybenzoate methyltransferase / 3-demethylubiquinol 3-O-methyltransferase: 126556244, 126556254.

Reaction sequence 68:
1. L-Glutamine <=> Carbamoyl phosphate. 2 ATP + L-Glutamine + HCO3- + H2O <=> 2 ADP + Orthophosphate + L-Glutamate + Carbamoyl phosphate (R00575, EC 6.3.5.5). Catalysed by carbamoyl-phosphate synthase / aspartate carbamoyltransferase / dihydroorotase: rudimentary (126560329).
2. Carbamoyl phosphate <=> N-Carbamoyl-L-aspartate. Carbamoyl phosphate + L-Aspartate <=> Orthophosphate + N-Carbamoyl-L-aspartate (R01397, EC 2.1.3.2). Catalysed by carbamoyl-phosphate synthase / aspartate carbamoyltransferase / dihydroorotase: rudimentary.
3. N-Carbamoyl-L-aspartate <=> (S)-Dihydroorotate. (S)-Dihydroorotate + H2O <=> N-Carbamoyl-L-aspartate (R01993, EC 3.5.2.3). Catalysed by carbamoyl-phosphate synthase / aspartate carbamoyltransferase / dihydroorotase: rudimentary.
4. (S)-Dihydroorotate <=> Orotate. (S)-Dihydroorotate + Quinone <=> Orotate + Hydroquinone (R01868, EC 1.3.5.2). Catalysed by dihydroorotate dehydrogenase: Dhod (126558223).
5. Orotate + 5-Phospho-alpha-D-ribose 1-diphosphate <=> Orotidine 5'-phosphate. Orotidine 5'-phosphate + Diphosphate <=> Orotate + 5-Phospho-alpha-D-ribose 1-diphosphate (R01870, EC 2.4.2.10). Catalysed by uridine monophosphate synthetase: r-l (126557839).
6. Orotidine 5'-phosphate <=> UMP. Orotidine 5'-phosphate <=> UMP + CO2 (R00965, EC 4.1.1.23). Catalysed by uridine monophosphate synthetase: r-l.

Reaction sequence 69 (genes listed for only part of it):
1. Heparan sulfate <=> (GlcA)2 (GlcN)1 (GlcNAc)1 (LIdoA)1 (S)4. Reaction R07811.
2. (GlcA)2 (GlcN)1 (GlcNAc)1 (LIdoA)1 (S)4 <=> (GlcA)2 (GlcN)1 (GlcNAc)1 (LIdoA)1 (S)3. G13034 + H2O <=> G13035 + Sulfate (R07812, EC 3.1.6.13). Catalysed by iduronate 2-sulfatase: Ids.
3. (GlcA)2 (GlcN)1 (GlcNAc)1 (LIdoA)1 (S)3 <=> (GlcA)2 (GlcN)1 (GlcNAc)1 (S)3. G13035 + H2O <=> G13036 + L-Iduronic acid (R07813, EC 3.2.1.76). Catalysed by L-iduronidase: 126555995.
4. (GlcA)2 (GlcN)1 (GlcNAc)1 (S)3 <=> (GlcA)2 (GlcN)1 (GlcNAc)1 (S)2. G13036 + H2O <=> G13037 + Sulfate (R07814, EC 3.10.1.1). Catalysed by N-sulfoglucosamine sulfohydrolase: Sgsh (126557822).
5. (GlcA)2 (GlcN)1 (GlcNAc)1 (S)2 <=> (GlcA)2 (GlcNAc)2 (S)2. Acetyl-CoA + G13037 <=> CoA + G13038 (R07815, EC 2.3.1.78). Catalysed by heparan-alpha-glucosaminide N-acetyltransferase: Hgsnat (126563600).
6. (GlcA)2 (GlcNAc)2 (S)2 <=> (GlcA)2 (GlcNAc)1 (S)2. G13038 + H2O <=> G13039 + N-Acetyl-D-glucosamine (R07816, EC 3.2.1.50). Catalysed by alpha-N-acetylglucosaminidase: Naglu (126567916).
7. (GlcA)2 (GlcNAc)1 (S)2 <=> (GlcA)2 (GlcNAc)1 (S)1. Reaction R07817.
8. (GlcA)2 (GlcNAc)1 (S)1 <=> (GlcA)1 (GlcNAc)1 (S)1. G13040 + H2O <=> G09660 + D-Glucuronate (R07818, EC 3.2.1.31). Catalysed by beta-glucuronidase: 126555959.
9. (GlcA)1 (GlcNAc)1 (S)1 <=> (GlcA)1 (GlcNAc)1. Reaction R07819.

Reaction sequence 70 (genes listed for only part of it):
1. (25S)-3alpha,7alpha,12alpha-Trihydroxy-5beta-cholestan-26-oyl-CoA <=> (24E)-3alpha,7alpha,12alpha-Trihydroxy-5beta-cholest-24-enoyl-CoA. Reaction R08735.
2. (24E)-3alpha,7alpha,12alpha-Trihydroxy-5beta-cholest-24-enoyl-CoA <=> (24R,25R)-3alpha,7alpha,12alpha,24-Tetrahydroxy-5beta-cholestanoyl-CoA. (24R,25R)-3alpha,7alpha,12alpha,24-Tetrahydroxy-5beta-cholestanoyl-CoA <=> (24E)-3alpha,7alpha,12alpha-Trihydroxy-5beta-cholest-24-enoyl-CoA + H2O (R04813, EC 4.2.1.107). Catalysed by (3R)-3-hydroxyacyl-CoA dehydrogenase / 3a,7a,12a-trihydroxy-5b-cholest-24-enoyl-CoA hydratase / enoyl-CoA hydratase 2: Mfe2.
3. (24R,25R)-3alpha,7alpha,12alpha,24-Tetrahydroxy-5beta-cholestanoyl-CoA <=> 3alpha,7alpha,12alpha-Trihydroxy-5beta-24-oxocholestanoyl-CoA. (24R,25R)-3alpha,7alpha,12alpha,24-Tetrahydroxy-5beta-cholestanoyl-CoA + NAD+ <=> 3alpha,7alpha,12alpha-Trihydroxy-5beta-24-oxocholestanoyl-CoA + NADH + H+ (R04812, EC 1.1.1.-). Catalysed by (3R)-3-hydroxyacyl-CoA dehydrogenase / 3a,7a,12a-trihydroxy-5b-cholest-24-enoyl-CoA hydratase / enoyl-CoA hydratase 2: Mfe2.
4. 3alpha,7alpha,12alpha-Trihydroxy-5beta-24-oxocholestanoyl-CoA <=> Choloyl-CoA. Propanoyl-CoA + Choloyl-CoA <=> CoA + 3alpha,7alpha,12alpha-Trihydroxy-5beta-24-oxocholestanoyl-CoA (R03719, EC 2.3.1.176). Catalysed by sterol carrier protein 2: ScpX.
5. New starting compound: (25S)-3alpha,7alpha-Dihydroxy-5beta-cholestanoyl-CoA <=> (24E)-3alpha,7alpha-Dihydroxy-5beta-cholest-24-enoyl-CoA. Reaction R08740.
6. (24E)-3alpha,7alpha-Dihydroxy-5beta-cholest-24-enoyl-CoA <=> (24R,25R)-3alpha,7alpha,24-Trihydroxy-5beta-cholestanoyl-CoA. (24E)-3alpha,7alpha-Dihydroxy-5beta-cholest-24-enoyl-CoA + H2O <=> (24R,25R)-3alpha,7alpha,24-Trihydroxy-5beta-cholestanoyl-CoA (R04809, EC 4.2.1.107). Catalysed by (3R)-3-hydroxyacyl-CoA dehydrogenase / 3a,7a,12a-trihydroxy-5b-cholest-24-enoyl-CoA hydratase / enoyl-CoA hydratase 2: Mfe2.
7. (24R,25R)-3alpha,7alpha,24-Trihydroxy-5beta-cholestanoyl-CoA <=> 3alpha,7alpha-Dihydroxy-5beta-24-oxocholestanoyl-CoA. (24R,25R)-3alpha,7alpha,24-Trihydroxy-5beta-cholestanoyl-CoA + NAD+ <=> 3alpha,7alpha-Dihydroxy-5beta-24-oxocholestanoyl-CoA + NADH + H+ (R04810, EC 1.1.1.-). Catalysed by (3R)-3-hydroxyacyl-CoA dehydrogenase / 3a,7a,12a-trihydroxy-5b-cholest-24-enoyl-CoA hydratase / enoyl-CoA hydratase 2: Mfe2.
8. 3alpha,7alpha-Dihydroxy-5beta-24-oxocholestanoyl-CoA <=> Chenodeoxycholoyl-CoA. Propanoyl-CoA + Chenodeoxycholoyl-CoA <=> CoA + 3alpha,7alpha-Dihydroxy-5beta-24-oxocholestanoyl-CoA (R04811, EC 2.3.1.176). Catalysed by sterol carrier protein 2: ScpX.

Reaction sequence 71 (genes listed for only part of it):
1. L-Glutamyl-tRNA(Glu) <=> (S)-4-Amino-5-oxopentanoate. Reaction R04109.
2. (S)-4-Amino-5-oxopentanoate <=> 5-Aminolevulinate. Reaction R02272.
3. 5-Aminolevulinate <=> Porphobilinogen. Reaction R00036 (126556201), as in step 2 of reaction sequence 14.
4. Porphobilinogen <=> Hydroxymethylbilane. Reaction R00084 (l(3)02640), as in step 3 of reaction sequence 14.
5. Hydroxymethylbilane <=> Uroporphyrinogen III. Reaction R03165 (126565259), as in step 4 of reaction sequence 14.
6. Uroporphyrinogen III <=> Coproporphyrinogen III. Reaction R03197 (Urod), as in step 5 of reaction sequence 14.
7. Coproporphyrinogen III <=> Coproporphyrin III. Coproporphyrinogen III + 3 Oxygen <=> Coproporphyrin III + 3 Hydrogen peroxide (R04178, EC 1.3.3.15). Catalysed by protoporphyrinogen/coproporphyrinogen III oxidase: Ppox.
8. Coproporphyrin III <=> Fe-coproporphyrin III. Fe-coproporphyrin III + 2 H+ <=> Coproporphyrin III + Fe2+ (R11329, EC 4.99.1.9). Catalysed by protoporphyrin/coproporphyrin ferrochelatase: FeCH.
9. Fe-coproporphyrin III <=> Heme. Reaction R11522.

Reaction sequence 72 (genes listed for only part of it):
1. (GlcNAc)3 (Man)5 (Asn)1 <=> (GlcNAc)3 (Man)3 (Asn)1. G00013 + 2 H2O <=> G00014 + 2 alpha-D-Mannose (R05984, EC 3.2.1.114). Catalysed by alpha-mannosidase II: alpha-Man-IIa (126556836).
2. (GlcNAc)3 (Man)3 (Asn)1 <=> (GlcNAc)4 (Man)3 (Asn)1. UDP-N-acetyl-D-glucosamine + G00014 <=> UDP + G00015 (R05985, EC 2.4.1.143). Catalysed by alpha-1,6-mannosyl-glycoprotein beta-1,2-N-acetylglucosaminyltransferase: Mgat2 (126557673).
3. (GlcNAc)4 (Man)3 (Asn)1 <=> (GlcNAc)5 (Man)3 (Asn)1. UDP-N-acetyl-D-glucosamine + G00015 <=> UDP + G00019 (R05986, EC 2.4.1.144). Catalysed by beta-1,4-mannosyl-glycoprotein beta-1,4-N-acetylglucosaminyltransferase: 126564413.
4. From the product of step 2: (GlcNAc)4 (Man)3 (Asn)1 <=> (GlcNAc)5 (Man)3 (Asn)1. UDP-N-acetyl-D-glucosamine + G00015 <=> UDP + G00020 (R05987, EC 2.4.1.145). Catalysed by alpha-1,3-mannosylglycoprotein beta-1,4-N-acetylglucosaminyltransferase A/B: Mgat4a (126561941).
5. (GlcNAc)5 (Man)3 (Asn)1 <=> (GlcNAc)6 (Man)3 (Asn)1. Reaction R05991.
6. (GlcNAc)6 (Man)3 (Asn)1 <=> (GlcNAc)7 (Man)3 (Asn)1. Reaction R05992.
7. From the product of step 2: (GlcNAc)4 (Man)3 (Asn)1 <=> Core fucose. GDP-L-fucose + G00015 <=> GDP + Core fucose (R05988, EC 2.4.1.68). Catalysed by glycoprotein 6-alpha-L-fucosyltransferase: FucT6 (126557523).
8. Core fucose <=> (Gal)2 (GlcNAc)4 (LFuc)1 (Man)3 (Asn)1. Reaction R05989.
9. (Gal)2 (GlcNAc)4 (LFuc)1 (Man)3 (Asn)1 <=> DS 3. Reaction R05990.

Reaction sequence 73 (genes listed for only part of it):
1. L-Tryptophan <=> L-Formylkynurenine. L-Tryptophan + Oxygen <=> L-Formylkynurenine (R00678, EC 1.13.11.11). Catalysed by tryptophan 2,3-dioxygenase: vermilion (126558246).
2. L-Formylkynurenine <=> L-Kynurenine. L-Formylkynurenine + H2O <=> Formate + L-Kynurenine (R01959, EC 3.5.1.9). Catalysed by arylformamidase: 126560485.
3. L-Kynurenine <=> 3-Hydroxy-L-kynurenine. L-Kynurenine + Oxygen + NADPH + H+ <=> 3-Hydroxy-L-kynurenine + NADP+ + H2O (R01960, EC 1.14.13.9). Catalysed by kynurenine 3-monooxygenase: cn (126562146).
4. 3-Hydroxy-L-kynurenine <=> 3-Hydroxyanthranilate. Reaction R02668.
5. 3-Hydroxyanthranilate <=> 2-Amino-3-carboxymuconate semialdehyde. Reaction R02665.
6. 2-Amino-3-carboxymuconate semialdehyde <=> Quinolinate. Quinolinate + H2O <=> 2-Amino-3-carboxymuconate semialdehyde (R04293). Non-enzymatic.
7. Quinolinate <=> Nicotinate D-ribonucleotide. Reaction R03348.
8. Nicotinate D-ribonucleotide <=> Deamino-NAD+. ATP + Nicotinate D-ribonucleotide <=> Diphosphate + Deamino-NAD+ (R03005, EC 2.7.7.1, 2.7.7.18). Catalysed by nicotinamide mononucleotide adenylyltransferase: Nmnat (126564520).
9. Deamino-NAD+ <=> NAD+. ATP + Deamino-NAD+ + L-Glutamine + H2O <=> AMP + Diphosphate + NAD+ + L-Glutamate (R00257, EC 6.3.5.1). Catalysed by NAD+ synthase (glutamine-hydrolysing): Nadsyn (126556295).

Reaction sequence 74 (genes listed for only part of it):
1. L-Tyrosine <=> 3,4-Dihydroxy-L-phenylalanine. L-Tyrosine + Oxygen <=> 3,4-Dihydroxy-L-phenylalanine + H2O (R00731, EC 1.14.18.1). Catalysed by tyrosinase: 126557306, 126561772, 126561779. Alternatively: Tetrahydrobiopterin + L-Tyrosine + Oxygen <=> 3,4-Dihydroxy-L-phenylalanine + Dihydrobiopterin + H2O (R01815, EC 1.14.16.2). Catalysed by tyrosine 3-monooxygenase: ple (126561932).
2. 3,4-Dihydroxy-L-phenylalanine <=> Dopamine. 3,4-Dihydroxy-L-phenylalanine <=> Dopamine + CO2 (R02080, EC 4.1.1.28). Catalysed by aromatic-L-amino-acid/L-tryptophan decarboxylase: 126564591.
3. Dopamine <=> L-Noradrenaline. Dopamine + 2 Ascorbate + Oxygen <=> L-Noradrenaline + 2 Monodehydroascorbate + H2O (R02535, EC 1.14.17.1). Catalysed by dopamine beta-monooxygenase: Tbh (126562123).
4. L-Noradrenaline <=> L-Adrenaline. Reaction R02533.

Reaction sequence 75 (genes listed for only part of it):
1. (Glc)3 (GlcNAc)2 (Man)9 (Asn)1 <=> (Glc)2 (GlcNAc)2 (Man)9 (Asn)1. Reaction R05979.
2. (Glc)2 (GlcNAc)2 (Man)9 (Asn)1 <=> (Glc)1 (GlcNAc)2 (Man)9 (Asn)1. H2O + G00171 <=> D-Glucose + G00010 (R05980, EC 3.2.1.207). Catalysed by mannosyl-oligosaccharide alpha-1,3-glucosidase: GCS2alpha (126567891).
3. (Glc)1 (GlcNAc)2 (Man)9 (Asn)1 <=> (GlcNAc)2 (Man)9 (Asn)1. H2O + G00010 <=> D-Glucose + G00011 (R05981, EC 3.2.1.207). Catalysed by mannosyl-oligosaccharide alpha-1,3-glucosidase: GCS2alpha.
4. (GlcNAc)2 (Man)9 (Asn)1 <=> (GlcNAc)2 (Man)8 (Asn)1. H2O + G00011 <=> D-Mannose + G10694 (R06722, EC 3.2.1.209). Catalysed by endoplasmic reticulum Man9GlcNAc2 1,2-alpha-mannosidase: alpha-Man-Ib (126557439).
5. (GlcNAc)2 (Man)8 (Asn)1 <=> (GlcNAc)2 (Man)5 (Asn)1. G10694 + 3 H2O <=> G00012 + 3 D-Mannose (R12479, EC 3.2.1.113). Catalysed by mannosyl-oligosaccharide alpha-1,2-mannosidase: alpha-Man-Ia (126562112).

Reaction sequence 76:
1. Octanoyl-[acp] <=> [Lipoyl-carrier protein E2]-N6-octanoyl-L-lysine. Octanoyl-[acp] + Lipoyl-carrier protein E2 <=> [Lipoyl-carrier protein E2]-N6-octanoyl-L-lysine + Acyl-carrier protein (R12427, EC 2.3.1.181). Catalysed by lipoyltransferase 1: Lipt1.
2. [Lipoyl-carrier protein E2]-N6-octanoyl-L-lysine <=> Enzyme N6-(dihydrolipoyl)lysine. [Lipoyl-carrier protein E2]-N6-octanoyl-L-lysine + [Fe-S] cluster scaffold protein carrying a [4Fe-4S]2+ cluster + 2 S-Adenosyl-L-methionine + 2 Reduced [2Fe-2S] ferredoxin + 8 H+ <=> Enzyme N6-(dihydrolipoyl)lysine + [Fe-S] cluster scaffold protein + 2 Hydrogen sulfide + 4 Fe2+ + 2 L-Methionine + 2 5'-Deoxyadenosine + 2 Oxidized [2Fe-2S] ferredoxin (R12423, EC 2.8.1.8). Catalysed by lipoyl synthase: Las.
3. From the substrate of step 1: Octanoyl-[acp] <=> [Glycine cleavage system H]-N6-octanoyl-L-lysine. Reaction R12428 (126560087, 126560098), as in step 1 of reaction sequence 52.
4. [Glycine cleavage system H]-N6-octanoyl-L-lysine <=> Dihydrolipoylprotein. Reaction R12424 (Las), as in step 2 of reaction sequence 52.

Reaction sequence 77 (genes listed for only part of it):
1. Ammonia <=> L-Glutamine. ATP + L-Glutamate + Ammonia <=> ADP + Orthophosphate + L-Glutamine (R00253, EC 6.3.1.2). Catalysed by glutamine synthetase: Gs2 (126558367), Gs1 (126564794).
2. L-Glutamine <=> Carbamoyl phosphate. Reaction R00575 (rudimentary), as in step 1 of reaction sequence 68.
3. Carbamoyl phosphate <=> L-Citrulline. Reaction R01398.
4. L-Citrulline <=> N-(L-Arginino)succinate. ATP + L-Citrulline + L-Aspartate <=> AMP + Diphosphate + N-(L-Arginino)succinate (R01954, EC 6.3.4.5). Catalysed by argininosuccinate synthase: Ass (126558108).
5. N-(L-Arginino)succinate <=> L-Arginine. N-(L-Arginino)succinate <=> Fumarate + L-Arginine (R01086, EC 4.3.2.1). Catalysed by argininosuccinate lyase: Argl (126565197).
6. L-Arginine <=> CO2 + Ammonia. Reaction R13308.

Reaction sequence 78 (genes listed for only part of it):
1. L-Tryptophan <=> 5-Hydroxy-L-tryptophan. Tetrahydrobiopterin + L-Tryptophan + Oxygen <=> 5-Hydroxy-L-tryptophan + Dihydrobiopterin + H2O (R01814, EC 1.14.16.4). Catalysed by tryptophan 5-monooxygenase: Trhn (126560951).
2. 5-Hydroxy-L-tryptophan <=> Serotonin. 5-Hydroxy-L-tryptophan <=> Serotonin + CO2 (R02701, EC 4.1.1.28). Catalysed by aromatic-L-amino-acid/L-tryptophan decarboxylase: 126564591.
3. Serotonin <=> N-Acetylserotonin. Acetyl-CoA + Serotonin <=> CoA + N-Acetylserotonin (R02911, EC 2.3.1.87). Catalysed by arylalkylamine N-acetyltransferase: 126565184.
4. N-Acetylserotonin <=> Melatonin. Reaction R03130.

Reaction sequence 79 (genes listed for only part of it):
1. Keratan sulfate <=> (Gal)2 (GlcNAc)2 (S)3. Reaction R07805.

The pathway described above: Metabolic pathways - Anopheles maculipalpis
KEGG pathway amap01100
